A KEGG organism pathway
Organism: Brucella suis ZW046 (Prokaryotes > Bacteria > Alphaproteobacteria > Brucella)
The steps and any description are KEGG's general ones. This genome's genes are matched to them by orthology.

## Reactions
- 5-Carboxy-2-pentenoyl-CoA => (3S)-3-Hydroxyadipyl-CoA. 5-Carboxy-2-pentenoyl-CoA + H2O <=> (3S)-3-Hydroxyadipyl-CoA (R06942, EC 4.2.1.17). Catalysed by enoyl-CoA hydratase: IY72_10735, IY72_09940, IY72_07565, IY72_11720, IY72_16425.
- (3S)-3-Hydroxyadipyl-CoA => 3-Oxoadipyl-CoA. (3S)-3-Hydroxyadipyl-CoA + NAD+ <=> 3-Oxoadipyl-CoA + NADH + H+ (R06941, EC 1.1.1.157). Catalysed by 3-hydroxybutyryl-CoA dehydrogenase: IY72_09945, IY72_11725, IY72_16420, IY72_07560, IY72_09395.
- Phenylpyruvate <=> L-Phenylalanine. L-Phenylalanine + 2-Oxoglutarate <=> Phenylpyruvate + L-Glutamate (R00694, EC 2.6.1.1, 2.6.1.9). Catalysed by aspartate aminotransferase: IY72_07090; histidinol-phosphate aminotransferase: IY72_02960, IY72_09485.
- D-Phenylalanine => Phenylpyruvate. D-Phenylalanine + H2O + Quinone <=> Phenylpyruvate + Ammonia + Hydroquinone (R01374, EC 1.4.5.1). Catalysed by D-amino-acid dehydrogenase: IY72_15555.
- D-Phenylalanine <=> Phenylpyruvate. D-Phenylalanine + 2-Oxoglutarate <=> Phenylpyruvate + D-Glutamate (R01582, EC 2.6.1.21). Catalysed by D-alanine transaminase: IY72_15610.
- 2-Phenylacetamide => Phenylacetic acid. 2-Phenylacetamide + H2O <=> Phenylacetic acid + Ammonia (R02540, EC 3.5.1.4). Catalysed by amidase: IY72_07640, IY72_11135, IY72_16505.

This pathway is Phenylalanine metabolism - Brucella suis ZW046.
KEGG pathway bsg00360
Class: Metabolism > Amino acid metabolism
